One subsystem of 1206745.3 (emmamglass/PATHGENN), a genome-scale metabolic model of Helicobacter cinaedi CCUG 18818 = ATCC BAA-847: 19 reactions and 22 genes.
The model file names no subsystems; reactions are grouped by the subsystem or pathway that their identifiers have in BiGG, VMH, KEGG or MetaCyc, so a group may be only a fragment of its pathway.
Identifiers like hcp:HCN_0488 are KEGG genes, often of other species, which seem to stand in for this genome's matching genes.

1. sedoheptulose 7-phosphate isomerase, EC 5.3.1.28
   Sedoheptulose7-phosphate <-> D-Glycero-D-manno-heptose7-phosphate  (cytosol)
   Genes: hcp:HCN_0488

2. D-glycero-D-manno-heptose 7-phosphate kinase, EC 2.7.1.167
   ATP + D-Glycero-D-manno-heptose7-phosphate <-> ADP + H+ + D-Glycero-D-manno-heptose1-7-bisphosphate  (cytosol)
   Genes: hcp:HCN_0489

3. D-Glycero-Beta-D-Manno-Heptose 1,7-Bisphosphate 7-Phosphohydrolase, EC 3.1.3.82
   D-Glycero-D-manno-heptose1-7-bisphosphate + H2O <-> D-Glycero-D-manno-heptose1-phosphate + Phosphate  (cytosol)
   Genes: hcp:HCN_0491

4. D-glycero-D-manno-hepose 1-phosphate adenyltransferase, EC 2.7.7.70
   ATP + D-Glycero-D-manno-heptose1-phosphate -> ADP-D-glycero-D-manno-heptose + PPi  (cytosol)
   Genes: hcp:HCN_0489

5. ADP-D-glycero-D-manno-heptose 6-epimerase, EC 5.1.3.20
   ADP-D-glycero-D-manno-heptose <-> ADP-L-glycero-D-manno-heptose  (cytosol)
   Genes: hcp:HCN_0490

6. D-glycero-alpha-D-manno-heptose 7-phosphate aldose-ketose-isomerase, EC 5.3.1.28
   Sedoheptulose7-phosphate <-> (5R)-5-[(1R)-1-hydroxy-2-(phosphonatooxy)ethyl]-alpha-D-lyxopyranose  (cytosol)
   Genes: hcp:HCN_0488

7. D-Glycero-Alpha-D-Manno-Heptose 1,7-Bisphosphate 7-Phosphohydrolase, EC 3.1.3.83
   (5R)-5-[(1R)-1-hydroxy-2-(phosphonatooxy)ethyl]-1-O-phosphonato-alpha-D-lyxopyranose + H2O <-> 1-O-phosphonato-D-glycero-alpha-D-manno-heptopyranose + Phosphate  (cytosol)
   Genes: hcp:HCN_0491

8. Udp-2,3-Diacylglucosamine Pyrophosphatase, EC 3.6.1.54
   H2O + UDP-2,3-bis(3-hydroxytetradecanoyl)glucosamine -> 2 H+ + UMP + Lipid X  (cytosol)
   Genes: hcb:HCBAA847_2081

9. Udp-2,3-Bis(3-Hydroxytetradecanoyl)Glucosamine:2,3-Bis-(3-Hydroxytetradecanoyl)-Alpha-D-Glucosaminyl-1-Phosphate 2,3-Bis(3-Hydroxytetradecanoyl)-Glucosaminyltransferase, EC 2.4.1.182
   UDP-2,3-bis(3-hydroxytetradecanoyl)glucosamine + Lipid X <-> Lipid A disaccharide + UDP  (cytosol)
   Genes: bacc:BRDCF_p905 or hcb:HCBAA847_1934

10. Lipid-A 4'-Kinase, EC 2.7.1.130
   ATP + Lipid A disaccharide <-> Lipid IV(A) + ADP + H+  (cytosol)
   Genes: hcb:HCBAA847_0081

11. Cmp-3-Deoxy-D-Manno-Oct-2-Ulosonate:Lipid Iva 3-Deoxy-D-Manno-Oct-2-Ulosonate Transferase, EC 2.4.99.12
   CMP-KDO + Lipid IV(A) <-> KDO-lipid IV(A) + CMP + H+  (cytosol)
   Genes: hcp:HCN_0267 or hhl:Halha_2401 or ssam:E3D00_08840 or hor:Hore_18890

12. Cmp-3-Deoxy-D-Manno-Oct-2-Ulosonate:(Kdo)-Lipid Iva 3-Deoxy-D-Manno-Oct-2-Ulosonate Transferase, EC 2.4.99.13
   CMP-KDO + KDO-lipid IV(A) <-> kdo2-lipid iva + CMP + H+  (cytosol)
   Genes: hcp:HCN_0267 or hhl:Halha_2401 or ssam:E3D00_08840 or hor:Hore_18890

13. LAUROYLACYLTRAN-RXN, EC 2.3.1.-, 2.3.1.241
   Dodecanoyl-ACP + kdo2-lipid iva <-> Lauroyl-KDO2-lipid IV(A) + ACP  (cytosol)
   Genes: hcb:HCBAA847_0137

14. (3R)-3-Hydroxymyristoyl-[Acyl-Carrier Protein]:Udp-3-O-[(3R)-3-Hydroxymyristoyl]-Alpha-D-Glucosamine N-Acetyltransferase, EC 2.3.1.191
   ACP + UDP-2,3-bis(3-hydroxytetradecanoyl)glucosamine <-> UDP-3-O-(beta-hydroxymyristoyl)-D-glucosamine + HMA  (cytosol)
   Genes: xne:XNC1_0133 or hcp:HCN_0064

15. LpxC deacetylase, EC 3.5.1.108
   UDP-3-O-(beta-hydroxymyristoyl)-N-acetylglucosamine + H2O <-> Acetate + UDP-3-O-(beta-hydroxymyristoyl)-D-glucosamine  (cytosol)
   Genes: bhp:BHAMNSH16_10135 or hcp:HCN_0080

16. (R)-3-Hydroxytetradecanoly-[Acyl-Carrier-Protein]:Udp-N-Acetyl-Glucosamine 3-O-(3-Hydroxytetradecanoyl)Transferase, EC 2.3.1.129
   UDP-N-acetylglucosamine + H+ + HMA <-> UDP-3-O-(beta-hydroxymyristoyl)-N-acetylglucosamine + ACP  (cytosol)
   Genes: hcp:HCN_2058

17. 2-Dehydro-3-deoxy-D-octonate-8-phosphate, EC 2.5.1.55, 4.1.2.16
   H2O + Phosphoenolpyruvate + D-Arabinose5-phosphate -> Phosphate + 3-Deoxy-D-manno-octulosonate8-phosphate  (cytosol)
   Genes: hcp:HCN_0836

18. 3-Deoxy-Manno-Octulosonate-8-Phosphatase, EC 3.1.3.45
   3-Deoxy-D-manno-octulosonate8-phosphate + H2O -> Phosphate + KDO  (cytosol)
   Genes: hcp:HCN_1959

19. CTP:3-deoxy-D-manno-octulosonate cytidylyltransferase, EC 2.7.7.38
   KDO + CTP -> CMP-KDO + PPi + H+  (cytosol)
   Genes: hcb:HCBAA847_1284 or lyj:FKV23_08795

Subsystem: Lipopolysaccharide biosynthesis